# Phenylalanine, tyrosine and tryptophan biosynthesis - Wolbachia endosymbiont of Chrysomya megacephala
KEGG pathway wem00400
Organism: Wolbachia endosymbiont of Chrysomya megacephala (Prokaryotes > Bacteria > Alphaproteobacteria > Wolbachia)
Genes are placed on KEGG's reference pathway by orthology. The organism may not use every step.
Class: Metabolism > Amino acid metabolism

Reactions
* Phenylpyruvate <=> L-Phenylalanine. L-Phenylalanine + 2-Oxoglutarate <=> Phenylpyruvate + L-Glutamate (R00694, EC 2.6.1.1). Catalysed by aspartate aminotransferase: CAI20_01585.
* 3-(4-Hydroxyphenyl)pyruvate <=> L-Tyrosine. L-Tyrosine + 2-Oxoglutarate <=> 3-(4-Hydroxyphenyl)pyruvate + L-Glutamate (R00734, EC 2.6.1.1). Catalysed by aspartate aminotransferase: CAI20_01585.
